Selenomonas_5 (cgj-tang/MAMBO_MCMC_run): Phenylalanine, tyrosine and tryptophan biosynthesis
Organism: an organism or community that the file does not name
18 reactions and 18 genes.
The model file names no subsystems; reactions are grouped by the subsystem or pathway that their identifiers have in BiGG, VMH, KEGG or MetaCyc, so a group may be only a fragment of its pathway.

1. Phosphoenolpyruvate:D-erythrose-4-phosphate, EC 2.5.1.54, 4.1.2.15
   H2O + Phosphoenolpyruvate + D-Erythrose4-phosphate -> Phosphate + H+ + DAHP  (cytosol_0)
   Genes: (kb|g.2532.peg.1290) and unknown genes

2. 2-Dehydro-3-deoxy-D-arabino-heptonate 7-phosphate phosphate-lyase, EC 4.2.3.4
   DAHP -> Phosphate + H+ + 5-Dehydroquinate  (cytosol_0)
   Genes: kb|g.2532.peg.367

3. 3-Dehydroquinate hydro-lyase, EC 4.2.1.10
   5-Dehydroquinate -> H2O + 3-Dehydroshikimate  (cytosol_0)
   Genes: kb|g.2532.peg.419

4. Shikimate:NADP+ 5-oxidoreductase, EC 1.1.1.25, 1.1.1.282
   NADP + Shikimate <-> NADPH + H+ + 3-Dehydroshikimate  (cytosol_0)
   Genes: kb|g.2532.peg.485

5. L-Aspartate:2-oxoglutarate aminotransferase, EC 2.6.1.57, 2.6.1.78
   Oxaloacetate + Pretyrosine <-> L-Aspartate + Prephenate  (cytosol_0)
   Genes: (kb|g.2532.peg.83) or (kb|g.2532.peg.1635)

6. Prephenate:NADP+ oxidoreductase(decarboxylating), EC 1.3.1.13
   NADP + Prephenate -> NADPH + CO2 + p-hydroxyphenylpyruvate  (cytosol_0)
   Genes: kb|g.2532.peg.1167

7. Prephenate:NAD+ oxidoreductase(decarboxylating), EC 1.3.1.12
   NAD + Prephenate -> NADH + CO2 + p-hydroxyphenylpyruvate  (cytosol_0)
   Genes: kb|g.2532.peg.1167

8. ATP:shikimate 3-phosphotransferase, EC 2.7.1.71
   ATP + Shikimate <-> ADP + 3-phosphoshikimate  (cytosol_0)
   Genes: kb|g.2532.peg.753

9. Phosphoenolpyruvate:3-phosphoshikimate, EC 2.5.1.19
   Phosphoenolpyruvate + 3-phosphoshikimate <-> Phosphate + H+ + 5-O--1-Carboxyvinyl-3-phosphoshikimate  (cytosol_0)
   Genes: kb|g.2532.peg.35

10. 5-O-(1-Carboxyvinyl)-3-phosphoshikimate phosphate-lyase, EC 4.2.3.5
   5-O--1-Carboxyvinyl-3-phosphoshikimate -> Phosphate + H+ + Chorismate  (cytosol_0)
   Genes: kb|g.2532.peg.721

11. Chorismate pyruvate-lyase (amino-accepting), EC 4.1.3.27
   NH3 + Chorismate -> H2O + Pyruvate + H+ + Anthranilate  (cytosol_0)
   Genes: (kb|g.2532.peg.836) and (kb|g.2532.peg.246)

12. N-(5-Phospho-D-ribosyl)anthranilate:pyrophosphate, EC 2.4.2.18
   Anthranilate + PRPP -> PPi + N-5-phosphoribosyl-anthranilate  (cytosol_0)
   Genes: kb|g.2532.peg.1545

13. N-(5-Phospho-beta-D-ribosyl)anthranilate ketol-isomerase, EC 5.3.1.24
   N-5-phosphoribosyl-anthranilate <-> 1-(2-carboxyphenylamino)-1-deoxyribulose 5-phosphate  (cytosol_0)
   Genes: kb|g.2532.peg.263

14. 1-(2-Carboxyphenylamino)-1-deoxy-D-ribulose-5-phosphate, EC 4.1.1.48
   H+ + 1-(2-carboxyphenylamino)-1-deoxyribulose 5-phosphate -> H2O + CO2 + Indoleglycerol phosphate  (cytosol_0)
   Genes: kb|g.2532.peg.270

15. (1S,2R)-1-C-(indol-3-yl)glycerol 3-phosphate, EC 4.1.2.8, 4.2.1.20
   Indoleglycerol phosphate <-> Glyceraldehyde3-phosphate + indol  (cytosol_0)
   Genes: (kb|g.2532.peg.55) and (kb|g.2532.peg.748)

16. L-Serine hydro-lyase (adding indoleglycerol-phosphate), EC 4.2.1.122, 4.2.1.20
   L-Serine + indol -> H2O + L-Tryptophan  (cytosol_0)
   Genes: (kb|g.2532.peg.55) and (kb|g.2532.peg.748)

17. Chorismate pyruvate-lyase (amino-accepting), EC 4.1.3.27
   L-Glutamine + Chorismate -> Pyruvate + L-Glutamate + H+ + Anthranilate  (cytosol_0)
   Genes: (kb|g.2532.peg.836) and (kb|g.2532.peg.246)

18. Chorismate pyruvatemutase, EC 5.4.99.5
   Chorismate -> Prephenate  (cytosol_0)
   Genes: kb|g.2532.peg.1899

Genes: kb|g.2532.peg.367, kb|g.2532.peg.1290, kb|g.2532.peg.55, kb|g.2532.peg.748, kb|g.2532.peg.270, kb|g.2532.peg.419, kb|g.2532.peg.83, kb|g.2532.peg.1635, kb|g.2532.peg.836, kb|g.2532.peg.246, kb|g.2532.peg.721, kb|g.2532.peg.35, kb|g.2532.peg.1167, kb|g.2532.peg.753, kb|g.2532.peg.263, kb|g.2532.peg.1899, kb|g.2532.peg.485, kb|g.2532.peg.1545